Pathway: Metabolic pathways - Sulfuritalea hydrogenivorans (part 3 of 8)
KEGG pathway shd01100
Organism: Sulfuritalea hydrogenivorans (Prokaryotes > Bacteria > Betaproteobacteria > Sulfuritalea)
Projected from a reference pathway through KEGG orthologs, so not all of it need apply to this organism.

## Pyrimidine ribonucleotide biosynthesis, UMP => UDP/UTP,CDP/CTP (module M00052, complete in this genome)
3) UTP <=> CTP. ATP + UTP + Ammonia <=> ADP + Orthophosphate + CTP (R00571, EC 6.3.4.2). Catalysed by CTP synthase: pyrG (SUTH_02356). Alternatively: ATP + UTP + L-Glutamine + H2O <=> ADP + Orthophosphate + CTP + L-Glutamate (R00573, EC 6.3.4.2). Catalysed by CTP synthase: pyrG.
4) CTP <=> CDP. ATP + CDP <=> ADP + CTP (R00570, EC 2.7.4.6). Catalysed by nucleoside-diphosphate kinase: ndk.

## ADP-LDmanHep biosynthesis, sedoheptulose-7P => ADP-LDmanHep (module M00064, complete in this genome)
1) Sedoheptulose 7-phosphate <=> D-glycero-beta-D-manno-Heptose 7-phosphate (R05645, EC 5.3.1.28). Catalysed by D-sedoheptulose 7-phosphate isomerase: gmhA (SUTH_02909).
2) D-glycero-beta-D-manno-Heptose 7-phosphate <=> D-glycero-beta-D-manno-Heptose 1,7-bisphosphate. ATP + D-glycero-beta-D-manno-Heptose 7-phosphate <=> ADP + D-glycero-beta-D-manno-Heptose 1,7-bisphosphate (R05646, EC 2.7.1.167). Catalysed by D-glycero-beta-D-manno-heptose-7-phosphate kinase: SUTH_01982.
3) D-glycero-beta-D-manno-Heptose 1,7-bisphosphate <=> D-glycero-beta-D-manno-Heptose 1-phosphate. D-glycero-beta-D-manno-Heptose 1,7-bisphosphate + H2O <=> D-glycero-beta-D-manno-Heptose 1-phosphate + Orthophosphate (R05647, EC 3.1.3.82). Catalysed by D-glycero-D-manno-heptose 1,7-bisphosphate phosphatase: SUTH_03135.
4) D-glycero-beta-D-manno-Heptose 1-phosphate <=> ADP-D-glycero-beta-D-manno-heptose. ATP + D-glycero-beta-D-manno-Heptose 1-phosphate <=> Diphosphate + ADP-D-glycero-beta-D-manno-heptose (R05644, EC 2.7.7.70). Catalysed by D-glycero-beta-D-manno-heptose 1-phosphate adenylyltransferase: SUTH_02911.
5) ADP-D-glycero-beta-D-manno-heptose <=> ADP-L-glycero-beta-D-manno-heptose (R05176, EC 5.1.3.20). Catalysed by ADP-L-glycero-D-manno-heptose 6-epimerase: SUTH_01981.

## Pantothenate biosynthesis, valine/L-aspartate => pantothenate (module M00119, complete in this genome)
1) L-Valine <=> 3-Methyl-2-oxobutanoic acid. Reaction R01214 (ilvE2), as in step 5 of module M00019.
2) 3-Methyl-2-oxobutanoic acid <=> 2-Dehydropantoate. 5,10-Methylenetetrahydrofolate + 3-Methyl-2-oxobutanoic acid + H2O <=> Tetrahydrofolate + 2-Dehydropantoate (R01226, EC 2.1.2.11). Catalysed by 3-methyl-2-oxobutanoate hydroxymethyltransferase: panB (SUTH_02750).
3) 2-Dehydropantoate <=> (R)-Pantoate. (R)-Pantoate + NADP+ <=> 2-Dehydropantoate + NADPH + H+ (R02472, EC 1.1.1.169). Catalysed by 2-dehydropantoate 2-reductase: apbA (SUTH_02158).
4) New starting compound: L-Aspartate <=> beta-Alanine. L-Aspartate <=> beta-Alanine + CO2 (R00489, EC 4.1.1.11). Catalysed by aspartate 1-decarboxylase: SUTH_02748.
5) (R)-Pantoate + beta-Alanine <=> Pantothenate. ATP + (R)-Pantoate + beta-Alanine <=> AMP + Diphosphate + Pantothenate (R02473, EC 6.3.2.1). Catalysed by pantoate--beta-alanine ligase: panC (SUTH_02749).

## Coenzyme A biosynthesis, pantothenate => CoA (module M00120, complete in this genome)
1) Pantothenate <=> D-4'-Phosphopantothenate. ATP + Pantothenate <=> ADP + D-4'-Phosphopantothenate (R03018, EC 2.7.1.33). Catalysed by type III pantothenate kinase: SUTH_00048.
2) D-4'-Phosphopantothenate <=> (R)-4'-Phosphopantothenoyl-L-cysteine. CTP + D-4'-Phosphopantothenate + L-Cysteine <=> CMP + Diphosphate + (R)-4'-Phosphopantothenoyl-L-cysteine (R04231, EC 6.3.2.5). Catalysed by phosphopantothenoylcysteine decarboxylase / phosphopantothenate---cysteine ligase: dfp (SUTH_01076).
3) (R)-4'-Phosphopantothenoyl-L-cysteine <=> Pantetheine 4'-phosphate. (R)-4'-Phosphopantothenoyl-L-cysteine <=> Pantetheine 4'-phosphate + CO2 (R03269, EC 4.1.1.36). Catalysed by phosphopantothenoylcysteine decarboxylase / phosphopantothenate---cysteine ligase: dfp.
4) Pantetheine 4'-phosphate <=> Dephospho-CoA. ATP + Pantetheine 4'-phosphate <=> Diphosphate + Dephospho-CoA (R03035, EC 2.7.7.3). Catalysed by pantetheine-phosphate adenylyltransferase: SUTH_03314.
5) Dephospho-CoA <=> CoA. ATP + Dephospho-CoA <=> ADP + CoA (R00130, EC 2.7.1.24). Catalysed by dephospho-CoA kinase: SUTH_00031.

## Biotin biosynthesis, pimeloyl-ACP/CoA => biotin (module M00123, complete in this genome)
1) Pimeloyl-[acyl-carrier protein] <=> 8-Amino-7-oxononanoate. Pimeloyl-[acyl-carrier protein] + L-Alanine <=> 8-Amino-7-oxononanoate + Acyl-carrier protein + CO2 (R10124, EC 2.3.1.47). Catalysed by 8-amino-7-oxononanoate synthase: SUTH_03184.
2) New starting compound: Pimeloyl-CoA <=> 8-Amino-7-oxononanoate. Pimeloyl-CoA + L-Alanine <=> 8-Amino-7-oxononanoate + CoA + CO2 (R03210, EC 2.3.1.47). Catalysed by 8-amino-7-oxononanoate synthase: SUTH_03184.
3) 8-Amino-7-oxononanoate <=> 7,8-Diaminononanoate. S-Adenosyl-L-methionine + 8-Amino-7-oxononanoate <=> S-Adenosyl-4-methylthio-2-oxobutanoate + 7,8-Diaminononanoate (R03231, EC 2.6.1.62). Catalysed by adenosylmethionine---8-amino-7-oxononanoate aminotransferase: SUTH_03183.
4) 7,8-Diaminononanoate <=> Dethiobiotin. ATP + 7,8-Diaminononanoate + CO2 <=> ADP + Orthophosphate + Dethiobiotin (R03182, EC 6.3.3.3). Catalysed by dethiobiotin synthetase: SUTH_03182.
5) Dethiobiotin <=> Biotin. Dethiobiotin + Sulfur donor + 2 S-Adenosyl-L-methionine + 2 e- + 2 H+ <=> Biotin + 2 L-Methionine + 2 5'-Deoxyadenosine (R01078, EC 2.8.1.6). Catalysed by biotin synthase: SUTH_00735.

## Molybdenum cofactor biosynthesis, GTP => molybdenum cofactor (module M00880, complete in this genome)
1) GTP <=> (8S)-3',8-Cyclo-7,8-dihydroguanosine 5'-triphosphate. GTP + S-Adenosyl-L-methionine + Reduced acceptor <=> (8S)-3',8-Cyclo-7,8-dihydroguanosine 5'-triphosphate + 5'-Deoxyadenosine + L-Methionine + Acceptor (R09394, EC 4.1.99.22). Catalysed by GTP 3',8-cyclase: moaA (SUTH_02159), SUTH_02779.
2) (8S)-3',8-Cyclo-7,8-dihydroguanosine 5'-triphosphate <=> Precursor Z. (8S)-3',8-Cyclo-7,8-dihydroguanosine 5'-triphosphate + H2O <=> Precursor Z + Diphosphate (R11372, EC 4.6.1.17). Catalysed by cyclic pyranopterin monophosphate synthase: moaC (SUTH_00973).
3) Precursor Z <=> Molybdopterin. Precursor Z + 2 Thiocarboxy-[sulfur-carrier protein] <=> Molybdopterin + 2 Sulfur-carrier protein (R09395, EC 2.8.1.12). Catalysed by molybdopterin synthase catalytic subunit: SUTH_02484.
4) Molybdopterin <=> Adenylated molybdopterin. ATP + Molybdopterin <=> Diphosphate + Adenylated molybdopterin (R09726, EC 2.7.7.75). Catalysed by molybdopterin adenylyltransferase: mogA (SUTH_03164).
5) Adenylated molybdopterin <=> Molybdoenzyme molybdenum cofactor. Adenylated molybdopterin + Molybdate <=> Molybdoenzyme molybdenum cofactor + AMP + H2O (R09735, EC 2.10.1.1). Catalysed by molybdopterin molybdotransferase: SUTH_02160, SUTH_02486.

## Adenine ribonucleotide biosynthesis, IMP => ADP,ATP (module M00049, complete in this genome)
1) IMP <=> N6-(1,2-Dicarboxyethyl)-AMP. GTP + IMP + L-Aspartate <=> GDP + Orthophosphate + N6-(1,2-Dicarboxyethyl)-AMP (R01135, EC 6.3.4.4). Catalysed by adenylosuccinate synthase: SUTH_01070.
2) N6-(1,2-Dicarboxyethyl)-AMP <=> AMP. N6-(1,2-Dicarboxyethyl)-AMP <=> Fumarate + AMP (R01083, EC 4.3.2.2). Catalysed by adenylosuccinate lyase: purB.
3) AMP <=> ADP. ATP + AMP <=> 2 ADP (R00127, EC 2.7.4.3). Catalysed by adenylate kinase: adk (SUTH_01105).
4) ADP <=> ATP. ATP + NDP <=> ADP + Nucleoside triphosphate (R00331, EC 2.7.4.6). Catalysed by nucleoside-diphosphate kinase: ndk.

## CMP-KDO biosynthesis, ribulose-5P => CMP-KDO (module M00063, complete in this genome)
1) D-Ribulose 5-phosphate <=> D-Arabinose 5-phosphate. D-Arabinose 5-phosphate <=> D-Ribulose 5-phosphate (R01530, EC 5.3.1.13). Catalysed by arabinose-5-phosphate isomerase: SUTH_03024.
2) D-Arabinose 5-phosphate <=> 3-Deoxy-D-manno-octulosonate 8-phosphate. 3-Deoxy-D-manno-octulosonate 8-phosphate + Orthophosphate <=> Phosphoenolpyruvate + D-Arabinose 5-phosphate + H2O (R03254, EC 2.5.1.55). Catalysed by 2-dehydro-3-deoxyphosphooctonate aldolase (KDO 8-P synthase): SUTH_02355.
3) 3-Deoxy-D-manno-octulosonate 8-phosphate <=> 3-Deoxy-D-manno-octulosonate. 3-Deoxy-D-manno-octulosonate 8-phosphate + H2O <=> 3-Deoxy-D-manno-octulosonate + Orthophosphate (R03350, EC 3.1.3.45). Catalysed by 3-deoxy-D-manno-octulosonate 8-phosphate phosphatase (KDO 8-P phosphatase): SUTH_03025.
4) 3-Deoxy-D-manno-octulosonate <=> CMP-3-deoxy-D-manno-octulosonate. CTP + 3-Deoxy-D-manno-octulosonate <=> Diphosphate + CMP-3-deoxy-D-manno-octulosonate (R03351, EC 2.7.7.38). Catalysed by 3-deoxy-manno-octulosonate cytidylyltransferase (CMP-KDO synthetase): SUTH_01104, SUTH_03356.

## Benzoyl-CoA degradation, benzoyl-CoA => 3-hydroxypimeloyl-CoA (module M00541, complete in this genome)
1) Benzoyl-CoA <=> Cyclohexa-1,5-diene-1-carbonyl-CoA. Benzoyl-CoA + Reduced ferredoxin + 2 ATP + 2 H2O <=> Cyclohexa-1,5-diene-1-carbonyl-CoA + Oxidized ferredoxin + 2 Orthophosphate + 2 ADP (R02451, EC 1.3.7.8). Catalysed by benzoyl-CoA reductase subunit C: bcrC (SUTH_01645); benzoyl-CoA reductase subunit B: bcrB (SUTH_01646); benzoyl-CoA reductase subunit A: bcrA (SUTH_01648); benzoyl-CoA reductase subunit D: bcrD (SUTH_01647).
2) Cyclohexa-1,5-diene-1-carbonyl-CoA <=> 6-Hydroxycyclohex-1-ene-1-carbonyl-CoA. Cyclohexa-1,5-diene-1-carbonyl-CoA + H2O <=> 6-Hydroxycyclohex-1-ene-1-carbonyl-CoA (R05597, EC 4.2.1.100). Catalysed by cyclohexa-1,5-dienecarbonyl-CoA hydratase: dch (SUTH_01654).
3) 6-Hydroxycyclohex-1-ene-1-carbonyl-CoA <=> 6-Oxocyclohex-1-ene-1-carbonyl-CoA. 6-Hydroxycyclohex-1-ene-1-carbonyl-CoA + NAD+ <=> 6-Oxocyclohex-1-ene-1-carbonyl-CoA + NADH + H+ (R05581, EC 1.1.1.368). Catalysed by 6-hydroxycyclohex-1-ene-1-carbonyl-CoA dehydrogenase: had (SUTH_01655).
4) 6-Oxocyclohex-1-ene-1-carbonyl-CoA <=> 3-Hydroxypimeloyl-CoA. 6-Oxocyclohex-1-ene-1-carbonyl-CoA + 2 H2O <=> 3-Hydroxypimeloyl-CoA (R05594, EC 3.7.1.21). Catalysed by 6-oxocyclohex-1-ene-carbonyl-CoA hydrolase: oah (SUTH_01656).

## Glycine cleavage system (module M00621, complete in this genome)
1) Glycine + Lipoylprotein <=> [Protein]-S8-aminomethyldihydrolipoyllysine + CO2 (R03425, EC 1.4.4.2). Catalysed by glycine cleavage system P protein (glycine dehydrogenase): SUTH_01204.
2) [Protein]-S8-aminomethyldihydrolipoyllysine + Tetrahydrofolate <=> Dihydrolipoylprotein + 5,10-Methylenetetrahydrofolate + Ammonia (R04125, EC 2.1.2.10). Catalysed by glycine cleavage system T protein (aminomethyltransferase): SUTH_01206.
3) Dihydrolipoylprotein <=> Lipoylprotein. Dihydrolipoylprotein + NAD+ <=> Lipoylprotein + NADH + H+ (R03815, EC 1.8.1.4). Catalysed by dihydrolipoyl dehydrogenase: SUTH_00741, SUTH_01808.
4) From the substrate of step 2: Glycine + Tetrahydrofolate <=> Ammonia + 5,10-Methylenetetrahydrofolate. Glycine + Tetrahydrofolate + NAD+ <=> 5,10-Methylenetetrahydrofolate + Ammonia + CO2 + NADH + H+ (R01221, EC 1.4.1.27). Catalysed by glycine cleavage system P protein (glycine dehydrogenase): SUTH_01204; dihydrolipoyl dehydrogenase: SUTH_00741, SUTH_01808; glycine cleavage system T protein (aminomethyltransferase): SUTH_01206; glycine cleavage system H protein: SUTH_00201, SUTH_01205.

## Leucine biosynthesis, 2-oxoisovalerate => 2-oxoisocaproate (module M00432, complete in this genome)
1) 3-Methyl-2-oxobutanoic acid + Acetyl-CoA <=> alpha-Isopropylmalate. alpha-Isopropylmalate + CoA <=> Acetyl-CoA + 3-Methyl-2-oxobutanoic acid + H2O (R01213, EC 2.3.3.13). Catalysed by 2-isopropylmalate synthase: SUTH_02700.
2) alpha-Isopropylmalate => (2R,3S)-3-Isopropylmalate. alpha-Isopropylmalate <=> 2-Isopropylmaleate + H2O (R03968, EC 4.2.1.33). Catalysed by 3-isopropylmalate/(R)-2-methylmalate dehydratase large subunit: SUTH_01295; 3-isopropylmalate/(R)-2-methylmalate dehydratase small subunit: leuD (SUTH_01297). Then: (2R,3S)-3-Isopropylmalate <=> 2-Isopropylmaleate + H2O (R04001, EC 4.2.1.33). Catalysed by 3-isopropylmalate/(R)-2-methylmalate dehydratase large subunit: SUTH_01295; 3-isopropylmalate/(R)-2-methylmalate dehydratase small subunit: leuD.
3) (2R,3S)-3-Isopropylmalate <=> 4-Methyl-2-oxopentanoate. (2R,3S)-3-Isopropylmalate + NAD+ <=> (2S)-2-Isopropyl-3-oxosuccinate + NADH + H+ (R04426, EC 1.1.1.85). Catalysed by 3-isopropylmalate dehydrogenase: leuB (SUTH_01298). Then: 4-Methyl-2-oxopentanoate + CO2 <=> (2S)-2-Isopropyl-3-oxosuccinate (R01652). Non-enzymatic.

## Fatty acid biosynthesis, initiation (module M00082, complete in this genome)
1) Acetyl-CoA <=> Malonyl-CoA. ATP + Acetyl-CoA + HCO3- <=> ADP + Orthophosphate + Malonyl-CoA (R00742, EC 6.4.1.2). Catalysed by acetyl-CoA carboxylase, biotin carboxylase subunit: SUTH_03336; acetyl-CoA carboxylase carboxyl transferase subunit alpha: SUTH_01047; acetyl-CoA carboxylase carboxyl transferase subunit beta: accD (SUTH_01306); acetyl-CoA carboxylase biotin carboxyl carrier protein: SUTH_03335.
2) Malonyl-CoA <=> Malonyl-[acyl-carrier protein]. Malonyl-CoA + Acyl-carrier protein <=> CoA + Malonyl-[acyl-carrier protein] (R01626, EC 2.3.1.39). Catalysed by [acyl-carrier-protein] S-malonyltransferase: SUTH_02201.
3) From the substrate of step 1: Acetyl-CoA <=> Acetyl-[acyl-carrier protein]. Reaction R01624. No gene is listed for this step.
4) Acetyl-[acyl-carrier protein] + Malonyl-[acyl-carrier protein] <=> Acetoacetyl-[acp]. Reaction R04355 (SUTH_02198), as in step 1 of module M00083.
* Alternative to steps 3-4: Acetyl-CoA + Malonyl-[acyl-carrier protein] <=> Acetoacetyl-[acp]. Acetyl-CoA + Malonyl-[acyl-carrier protein] <=> Acetoacetyl-[acp] + CoA + CO2 (R10707, EC 2.3.1.180). Catalysed by 3-oxoacyl-[acyl-carrier-protein] synthase III: fabH (SUTH_02202).

## Dissimilatory sulfate reduction, sulfate => H2S (module M00596, complete in this genome)
1) Sulfate <=> Adenylyl sulfate. ATP + Sulfate <=> Diphosphate + Adenylyl sulfate (R00529, EC 2.7.7.4). Catalysed by sulfate adenylyltransferase subunit 1: sat (SUTH_00685); sulfate adenylyltransferase subunit 2: SUTH_00686; sulfate adenylyltransferase: sat (SUTH_02773).
2) Adenylyl sulfate <=> Sulfite. AMP + Sulfite + FAD <=> Adenylyl sulfate + FADH2 (R08553, EC 1.8.99.2). Catalysed by adenylylsulfate reductase, subunit A: aprA (SUTH_02771); adenylylsulfate reductase, subunit B: aprB (SUTH_02772).
3) Sulfite <=> Protein-trisulfide. Protein-trisulfide + NAD+ + 3 H2O <=> Protein dithiol + Sulfite + NADH + H+ (R00861, EC 1.8.1.22). Catalysed by dissimilatory sulfite reductase alpha subunit: dsrA (SUTH_01444); dissimilatory sulfite reductase beta subunit: dsrB (SUTH_01443); dissimilatory sulfite reductase flavoprotein subunit: dsrL (SUTH_01436).
4) Protein-trisulfide <=> Hydrogen sulfide. Hydrogen sulfide + Protein dithiol + 2 p-Benzoquinone <=> Protein-trisulfide + 2 Hydroquinone (R13227, EC 1.8.5.10). Catalysed by [DsrC]-trisulfide reductase subunit M: dsrM (SUTH_01438); [DsrC]-trisulfide reductase subunit K: dsrK (SUTH_01437); [DsrC]-trisulfide reductase subunit J: dsrJ (SUTH_01435); [DsrC]-trisulfide reductase subunit O: dsrO (SUTH_01434); [DsrC]-trisulfide reductase subunit P: dsrP (SUTH_01433).

## Pyruvate oxidation, pyruvate => acetyl-CoA (module M00307, complete in this genome)
1) Pyruvate + Thiamin diphosphate => 2-(alpha-Hydroxyethyl)thiamine diphosphate. Pyruvate + Thiamin diphosphate <=> 2-(alpha-Hydroxyethyl)thiamine diphosphate + CO2 (R00014, EC 1.2.4.1, 2.2.1.6). Catalysed by pyruvate dehydrogenase E1 component subunit alpha: SUTH_02978; pyruvate dehydrogenase E1 component subunit beta: SUTH_02979; pyruvate dehydrogenase E1 component: pdhA (SUTH_00738); acetolactate synthase I/II/III large subunit: SUTH_02084, SUTH_02682, SUTH_02704, SUTH_02778; acetolactate synthase I/III small subunit: ilvH.
2) 2-(alpha-Hydroxyethyl)thiamine diphosphate + Enzyme N6-(lipoyl)lysine <=> [Dihydrolipoyllysine-residue acetyltransferase] S-acetyldihydrolipoyllysine + Thiamin diphosphate (R03270, EC 1.2.4.1). Catalysed by pyruvate dehydrogenase E1 component subunit alpha: SUTH_02978; pyruvate dehydrogenase E1 component subunit beta: SUTH_02979; pyruvate dehydrogenase E1 component: pdhA.
3) [Dihydrolipoyllysine-residue acetyltransferase] S-acetyldihydrolipoyllysine => Acetyl-CoA + Enzyme N6-(dihydrolipoyl)lysine. Acetyl-CoA + Enzyme N6-(dihydrolipoyl)lysine <=> CoA + [Dihydrolipoyllysine-residue acetyltransferase] S-acetyldihydrolipoyllysine (R02569, EC 2.3.1.12). Catalysed by pyruvate dehydrogenase E2 component (dihydrolipoyllysine-residue acetyltransferase): SUTH_00739, SUTH_02980.
* Alternative to steps 1-3: Pyruvate <=> Acetyl-CoA. Pyruvate + CoA + NAD+ <=> Acetyl-CoA + CO2 + NADH + H+ (R00209, EC 1.2.1.104). Catalysed by pyruvate dehydrogenase E1 component subunit alpha: SUTH_02978; pyruvate dehydrogenase E1 component subunit beta: SUTH_02979; pyruvate dehydrogenase E1 component: pdhA; dihydrolipoyl dehydrogenase: SUTH_00741, SUTH_01808; pyruvate dehydrogenase E2 component (dihydrolipoyllysine-residue acetyltransferase): SUTH_00739, SUTH_02980. Alternatively: 2 Reduced ferredoxin + Acetyl-CoA + CO2 + 2 H+ <=> 2 Oxidized ferredoxin + Pyruvate + CoA (R01196, EC 1.2.7.1, 1.2.7.11). Catalysed by pyruvate ferredoxin oxidoreductase alpha subunit: SUTH_02970; pyruvate ferredoxin oxidoreductase beta subunit: SUTH_02971; 2-oxoglutarate/2-oxoacid ferredoxin oxidoreductase subunit alpha: korA; 2-oxoglutarate/2-oxoacid ferredoxin oxidoreductase subunit beta: korB1; pyruvate-ferredoxin/flavodoxin oxidoreductase: SUTH_01418. Alternatively: Pyruvate + CoA + Oxidized flavodoxin <=> Acetyl-CoA + CO2 + Reduced flavodoxin (R10866, EC 1.2.8.1). Catalysed by pyruvate-ferredoxin/flavodoxin oxidoreductase: SUTH_01418.
4) Enzyme N6-(dihydrolipoyl)lysine <=> Enzyme N6-(lipoyl)lysine. Reaction R07618 (SUTH_00741, SUTH_01808), as in step 6 of module M00009.

## dTDP-L-Rha biosynthesis, Glc-1P => dTDP-L-Rha (module M00793, complete in this genome)
1) D-Glucose 1-phosphate <=> dTDP-glucose. dTTP + D-Glucose 1-phosphate <=> Diphosphate + dTDP-glucose (R02328, EC 2.7.7.24). Catalysed by glucose-1-phosphate thymidylyltransferase: SUTH_01522.
2) dTDP-glucose <=> dTDP-4-oxo-6-deoxy-D-glucose. dTDP-glucose <=> dTDP-4-oxo-6-deoxy-D-glucose + H2O (R06513, EC 4.2.1.46). Catalysed by dTDP-glucose 4,6-dehydratase: SUTH_01523.
3) dTDP-4-oxo-6-deoxy-D-glucose <=> dTDP-4-dehydro-beta-L-rhamnose (R06514, EC 5.1.3.13). Catalysed by dTDP-4-dehydrorhamnose 3,5-epimerase: SUTH_01521, SUTH_03352.
4) dTDP-4-dehydro-beta-L-rhamnose <=> dTDP-L-rhamnose. dTDP-L-rhamnose + NADP+ <=> dTDP-4-dehydro-beta-L-rhamnose + NADPH + H+ (R02777, EC 1.1.1.133). Catalysed by dTDP-4-dehydrorhamnose reductase: SUTH_01520.

## Glycogen biosynthesis, glucose-1P => glycogen/starch (module M00854, complete in this genome)
1) D-Glucose 1-phosphate <=> UDP-glucose. UTP + D-Glucose 1-phosphate <=> Diphosphate + UDP-glucose (R00289, EC 2.7.7.9). Catalysed by UTP--glucose-1-phosphate uridylyltransferase: SUTH_01742.
2) UDP-glucose <=> Amylose. Reaction R00292. No gene is listed for this step.
3) From the substrate of step 1: D-Glucose 1-phosphate <=> ADP-glucose. ATP + D-Glucose 1-phosphate <=> Diphosphate + ADP-glucose (R00948, EC 2.7.7.27). Catalysed by glucose-1-phosphate adenylyltransferase: SUTH_03172.
4) ADP-glucose <=> Amylose. ADP-glucose + Amylose <=> ADP + Amylose (R02421, EC 2.4.1.21). Catalysed by starch synthase: SUTH_03177.
5) Amylose <=> Starch (R02110, EC 2.4.1.18). Catalysed by 1,4-alpha-glucan branching enzyme: SUTH_03171.

## Lipoic acid biosynthesis, plants and bacteria, octanoyl-ACP => dihydrolipoyl-E2/H (module M00881, complete in this genome)
1) Octanoyl-[acp] <=> [Lipoyl-carrier protein E2]-N6-octanoyl-L-lysine. Octanoyl-[acp] + Lipoyl-carrier protein E2 <=> [Lipoyl-carrier protein E2]-N6-octanoyl-L-lysine + Acyl-carrier protein (R12427, EC 2.3.1.181). Catalysed by lipoyl(octanoyl) transferase: SUTH_00242.
2) [Lipoyl-carrier protein E2]-N6-octanoyl-L-lysine <=> Enzyme N6-(dihydrolipoyl)lysine. [Lipoyl-carrier protein E2]-N6-octanoyl-L-lysine + [Fe-S] cluster scaffold protein carrying a [4Fe-4S]2+ cluster + 2 S-Adenosyl-L-methionine + 2 Reduced [2Fe-2S] ferredoxin + 8 H+ <=> Enzyme N6-(dihydrolipoyl)lysine + [Fe-S] cluster scaffold protein + 2 Hydrogen sulfide + 4 Fe2+ + 2 L-Methionine + 2 5'-Deoxyadenosine + 2 Oxidized [2Fe-2S] ferredoxin (R12423, EC 2.8.1.8). Catalysed by lipoyl synthase: SUTH_00243.
3) From the substrate of step 1: Octanoyl-[acp] <=> [Glycine cleavage system H]-N6-octanoyl-L-lysine. Octanoyl-[acp] + Glycine cleavage system H <=> [Glycine cleavage system H]-N6-octanoyl-L-lysine + Acyl-carrier protein (R12428, EC 2.3.1.181). Catalysed by lipoyl(octanoyl) transferase: SUTH_00242.
4) [Glycine cleavage system H]-N6-octanoyl-L-lysine <=> Dihydrolipoylprotein. [Glycine cleavage system H]-N6-octanoyl-L-lysine + [Fe-S] cluster scaffold protein carrying a [4Fe-4S]2+ cluster + 2 S-Adenosyl-L-methionine + 2 Reduced [2Fe-2S] ferredoxin + 8 H+ <=> Dihydrolipoylprotein + [Fe-S] cluster scaffold protein + 2 Hydrogen sulfide + 4 Fe2+ + 2 L-Methionine + 2 5'-Deoxyadenosine + 2 Oxidized [2Fe-2S] ferredoxin (R12424, EC 2.8.1.8). Catalysed by lipoyl synthase: SUTH_00243.

## UDP-MurNAc biosynthesis, anhMurNAc => UDP-MurNAc (module M00996, complete in this genome)
1) 1,6-Anhydro-N-acetyl-beta-muramate <=> N-Acetylmuramic acid 6-phosphate. ATP + 1,6-Anhydro-N-acetyl-beta-muramate + H2O <=> ADP + N-Acetylmuramic acid 6-phosphate (R12755, EC 2.7.1.170). Catalysed by anhydro-N-acetylmuramic acid kinase: SUTH_03117.
2) N-Acetylmuramic acid 6-phosphate <=> N-Acetylmuramate. N-Acetylmuramic acid 6-phosphate + H2O <=> N-Acetylmuramate + Orthophosphate (R11785, EC 3.1.3.105). Catalysed by N-acetyl-D-muramate 6-phosphate phosphatase: SUTH_01998.
3) N-Acetylmuramate <=> N-Acetylmuramic acid alpha-1-phosphate. N-Acetylmuramate + ATP <=> N-Acetylmuramic acid alpha-1-phosphate + ADP (R11024, EC 2.7.1.221). Catalysed by N-acetylmuramate 1-kinase: SUTH_00784.
4) N-Acetylmuramic acid alpha-1-phosphate <=> UDP-N-acetylmuramate. N-Acetylmuramic acid alpha-1-phosphate + UTP <=> UDP-N-acetylmuramate + Diphosphate (R11025, EC 2.7.7.99). Catalysed by N-acetyl-alpha-D-muramate 1-phosphate uridylyltransferase: SUTH_00785.

## Serine biosynthesis, glycerate-3P => serine (module M00020, complete in this genome)
1) 3-Phospho-D-glycerate <=> 3-Phosphonooxypyruvate. 3-Phospho-D-glycerate + NAD+ <=> 3-Phosphonooxypyruvate + NADH + H+ (R01513, EC 1.1.1.95). Catalysed by D-3-phosphoglycerate dehydrogenase / 2-oxoglutarate reductase: SUTH_01992, SUTH_03362.
2) 3-Phosphonooxypyruvate <=> O-Phospho-L-serine. O-Phospho-L-serine + 2-Oxoglutarate <=> 3-Phosphonooxypyruvate + L-Glutamate (R04173, EC 2.6.1.52). Catalysed by phosphoserine aminotransferase: SUTH_01993.
3) O-Phospho-L-serine <=> L-Serine. O-Phospho-L-serine + H2O <=> L-Serine + Orthophosphate (R00582, EC 3.1.3.3). Catalysed by phosphoserine / homoserine phosphotransferase: thrH.

## Phenylalanine biosynthesis, chorismate => phenylpyruvate => phenylalanine (module M00024, complete in this genome)
1) Chorismate <=> Prephenate (R01715, EC 5.4.99.5). Catalysed by chorismate mutase / prephenate dehydratase: SUTH_01991.
2) Prephenate <=> Phenylpyruvate. Prephenate <=> Phenylpyruvate + H2O + CO2 (R01373, EC 4.2.1.51). Catalysed by chorismate mutase / prephenate dehydratase: SUTH_01991.
3) Phenylpyruvate <=> L-Phenylalanine. L-Phenylalanine + 2-Oxoglutarate <=> Phenylpyruvate + L-Glutamate (R00694, EC 2.6.1.57, 2.6.1.9). Catalysed by histidinol-phosphate aminotransferase: SUTH_01990, SUTH_02843; aromatic-amino-acid transaminase: SUTH_01706.

## Tyrosine biosynthesis, chorismate => HPP => tyrosine (module M00025, complete in this genome)
1) Chorismate <=> Prephenate. Reaction R01715 (SUTH_01991), as in step 1 of module M00024.
2) Prephenate <=> 3-(4-Hydroxyphenyl)pyruvate. Prephenate + NAD+ <=> 3-(4-Hydroxyphenyl)pyruvate + CO2 + NADH + H+ (R01728, EC 1.3.1.12). Catalysed by prephenate dehydrogenase: SUTH_01989.
3) 3-(4-Hydroxyphenyl)pyruvate <=> L-Tyrosine. L-Tyrosine + 2-Oxoglutarate <=> 3-(4-Hydroxyphenyl)pyruvate + L-Glutamate (R00734, EC 2.6.1.57, 2.6.1.9). Catalysed by histidinol-phosphate aminotransferase: SUTH_01990, SUTH_02843; aromatic-amino-acid transaminase: SUTH_01706.

## Proline biosynthesis, glutamate => proline (module M00015, complete in this genome)
1) L-Glutamate <=> L-Glutamyl 5-phosphate. ATP + L-Glutamate <=> ADP + L-Glutamyl 5-phosphate (R00239, EC 2.7.2.11). Catalysed by glutamate 5-kinase: proB (SUTH_03103).
2) L-Glutamyl 5-phosphate <=> L-Glutamate 5-semialdehyde. L-Glutamate 5-semialdehyde + Orthophosphate + NADP+ <=> L-Glutamyl 5-phosphate + NADPH + H+ (R03313, EC 1.2.1.41). Catalysed by glutamate-5-semialdehyde dehydrogenase: proA (SUTH_03233).
3) L-Glutamate 5-semialdehyde <=> (S)-1-Pyrroline-5-carboxylate. L-Glutamate 5-semialdehyde <=> (S)-1-Pyrroline-5-carboxylate + H2O (R03314). Non-enzymatic.
4) (S)-1-Pyrroline-5-carboxylate <=> L-Proline. L-Proline + NADP+ <=> (S)-1-Pyrroline-5-carboxylate + NADPH + H+ (R01251, EC 1.5.1.2). Catalysed by pyrroline-5-carboxylate reductase: SUTH_00265.

## Acylglycerol degradation (module M00098, complete in this genome)
1) Triacylglycerol <=> 1,2-Diacyl-sn-glycerol. Triacylglycerol + H2O <=> 1,2-Diacyl-sn-glycerol + Fatty acid (R02250, EC 3.1.1.3). Catalysed by triacylglycerol lipase: SUTH_02611.
2) 1,2-Diacyl-sn-glycerol <=> 1-Acylglycerol. 1,2-Diacyl-sn-glycerol + H2O <=> 1-Acylglycerol + Fatty acid (R02687, EC 3.1.1.3). Catalysed by triacylglycerol lipase: SUTH_02611.
3) 1-Acylglycerol <=> Glycerol. 1-Acylglycerol + H2O <=> Glycerol + Fatty acid (R01351, EC 3.1.1.23). Catalysed by acylglycerol lipase: SUTH_01415.

## Assimilatory nitrate reduction, nitrate => ammonia (module M00531, complete in this genome)
1) Nitrate <=> Nitrite. Nitrite + Acceptor + H2O <=> Nitrate + Reduced acceptor (R00798, EC 1.7.99.-). Catalysed by assimilatory nitrate reductase catalytic subunit: narA (SUTH_01008), SUTH_01009; nitrate reductase (cytochrome): napA (SUTH_00372); nitrate reductase (cytochrome), electron transfer subunit: napB (SUTH_00375).
2) Nitrite <=> Ammonia. Ammonia + 3 NAD+ + 2 H2O <=> Nitrite + 3 NADH + 3 H+ (R00787, EC 1.7.1.4). Catalysed by nitrite reductase [NAD(P)H] small subunit: SUTH_01007; nitrite reductase [NAD(P)H] large subunit: SUTH_01006. Alternatively: Ammonia + 3 NADP+ + 2 H2O <=> Nitrite + 3 NADPH + 3 H+ (R00789, EC 1.7.1.4). Catalysed by nitrite reductase [NAD(P)H] small subunit: SUTH_01007; nitrite reductase [NAD(P)H] large subunit: SUTH_01006.

## Phosphatidylcholine (PC) biosynthesis, PE => PC (module M00091, complete in this genome)
1) Phosphatidylethanolamine <=> Phosphatidyl-N-methylethanolamine. S-Adenosyl-L-methionine + Phosphatidylethanolamine <=> S-Adenosyl-L-homocysteine + Phosphatidyl-N-methylethanolamine (R02056, EC 2.1.1.17). Catalysed by phosphatidylethanolamine/phosphatidyl-N-methylethanolamine N-methyltransferase: SUTH_03018.
2) Phosphatidyl-N-methylethanolamine <=> Phosphatidyl-N-dimethylethanolamine. S-Adenosyl-L-methionine + Phosphatidyl-N-methylethanolamine <=> S-Adenosyl-L-homocysteine + Phosphatidyl-N-dimethylethanolamine (R03424, EC 2.1.1.71). Catalysed by phosphatidylethanolamine/phosphatidyl-N-methylethanolamine N-methyltransferase: SUTH_03018.
3) Phosphatidyl-N-dimethylethanolamine <=> Phosphatidylcholine. S-Adenosyl-L-methionine + Phosphatidyl-N-dimethylethanolamine <=> S-Adenosyl-L-homocysteine + Phosphatidylcholine (R01320, EC 2.1.1.71). Catalysed by phosphatidylethanolamine/phosphatidyl-N-methylethanolamine N-methyltransferase: SUTH_03018.

## Phosphatidylethanolamine (PE) biosynthesis, PA => PS => PE (module M00093, complete in this genome)
1) Phosphatidate <=> CDP-diacylglycerol. CTP + Phosphatidate <=> Diphosphate + CDP-diacylglycerol (R01799, EC 2.7.7.41). Catalysed by phosphatidate cytidylyltransferase: SUTH_02270.
2) CDP-diacylglycerol <=> Phosphatidylserine. CDP-diacylglycerol + L-Serine <=> CMP + Phosphatidylserine (R01800, EC 2.7.8.8). Catalysed by CDP-diacylglycerol---serine O-phosphatidyltransferase: pssA (SUTH_02701).
3) Phosphatidylserine <=> Phosphatidylethanolamine. Phosphatidylserine <=> Phosphatidylethanolamine + CO2 (R02055, EC 4.1.1.65). Catalysed by phosphatidylserine decarboxylase: SUTH_03083.

## Arginine biosynthesis, ornithine => arginine (module M00844, complete in this genome)
1) Carbamoyl phosphate + L-Ornithine <=> L-Citrulline. Carbamoyl phosphate + L-Ornithine <=> Orthophosphate + L-Citrulline (R01398, EC 2.1.3.3). Catalysed by ornithine carbamoyltransferase: SUTH_01114.
2) L-Citrulline + L-Aspartate <=> N-(L-Arginino)succinate. ATP + L-Citrulline + L-Aspartate <=> AMP + Diphosphate + N-(L-Arginino)succinate (R01954, EC 6.3.4.5). Catalysed by argininosuccinate synthase: argG (SUTH_01115).
3) N-(L-Arginino)succinate <=> L-Arginine + Fumarate. N-(L-Arginino)succinate <=> Fumarate + L-Arginine (R01086, EC 4.3.2.1). Catalysed by argininosuccinate lyase: SUTH_03012.

## GDP-Man biosynthesis, Fru-6P => GDP-Man (module M01000, complete in this genome)
1) D-Fructose 6-phosphate <=> D-Mannose 6-phosphate. D-Mannose 6-phosphate <=> D-Fructose 6-phosphate (R00772, EC 5.3.1.8). Catalysed by mannose-1-phosphate guanylyltransferase / mannose-6-phosphate isomerase: SUTH_03390.
2) D-Mannose 6-phosphate <=> D-Mannose 1-phosphate (R01818, EC 5.4.2.8). Catalysed by phosphomannomutase / phosphoglucomutase: pgm (SUTH_00809).
3) D-Mannose 1-phosphate <=> GDP-mannose. GTP + D-Mannose 1-phosphate <=> Diphosphate + GDP-mannose (R00885, EC 2.7.7.13). Catalysed by mannose-1-phosphate guanylyltransferase / mannose-6-phosphate isomerase: SUTH_03390.

## Cysteine biosynthesis, serine => cysteine (module M00021, complete in this genome)
1) L-Serine <=> O-Acetyl-L-serine. L-Serine + Acetyl-CoA <=> O-Acetyl-L-serine + CoA (R00586, EC 2.3.1.30). Catalysed by serine O-acetyltransferase: SUTH_01601, SUTH_03384.
2) O-Acetyl-L-serine + Hydrogen sulfide <=> L-Cysteine. O-Acetyl-L-serine + Hydrogen sulfide <=> L-Cysteine + Acetate (R00897, EC 2.5.1.47). Catalysed by cysteine synthase: SUTH_01555.
